filtered-Reactions.tbl (DriesClose/Validation-PaRMMoSaHN): IMPSYN-HIGH-HCO3
Organism: an organism or community that the file does not name
4 reactions and 3 genes.

- H2O + IMP <-> FAICAR in the cytosol. IMP 1,2-hydrolase (decyclizing) (EC 3.5.4.10), encoded by BCPNCO_07290. KEGG R01127; MetaNetX MNXR100783.
- 10-Formyltetrahydrofolate + AICAR <-> Tetrahydrofolate + FAICAR in the cytosol. 10-Formyltetrahydrofolate:5'-phosphoribosyl-5-amino-4-imidazolecarboxamide formyltransferase (EC 2.1.2.3), encoded by BCPNCO_07290. KEGG R04560; MetaNetX MNXR95639.
- ATP + H2CO3 + AIR -> Phosphate + H+ + ADP + 5'-Phosphoribosyl-4-carboxy-5-aminoimidazole in the cytosol. NCAIR synthetase and NCAIR mutase, encoded by BCPNCO_04135.
- ATP + L-Aspartate + 5'-Phosphoribosyl-4-carboxy-5-aminoimidazole -> Phosphate + H+ + ADP + SAICAR in the cytosol. 1-(5-Phosphoribosyl)-5-amino-4-carboxyimidazole:L-aspartate ligase (ADP-forming) (EC 6.3.2.6), encoded by BCPNCO_07270. MetaNetX MNXR103158.